Cardiolipin Biosynthesis CL(13:0/13:0/14:0/25:0) (SMP0225059, PW226753)

Organism: Homo sapiens
Category: Metabolite Pathway / Metabolic

Summary
Cardiolipin (CL) is an important component of the inner mitochondrial membrane where it constitutes about 20% of the total lipid composition. It is essential for the optimal function of numerous enzymes that are involved in mitochondrial energy metabolism (Wikipedia). Cardiolipin biosynthesis occurs mainly in the mitochondria, but there also exists an alternative synthesis route for CDP-diacylglycerol that takes place in the endoplasmic reticulum. This second route may supplement this pathway. All membrane-localized enzymes are coloured dark green in the image. First, dihydroxyacetone phosphate (or glycerone phosphate) from glycolysis is used by the cytosolic enzyme glycerol-3-phosphate dehydrogenase [NAD(+)] to synthesize sn-glycerol 3-phosphate. Second, the mitochondrial outer membrane enzyme glycerol-3-phosphate acyltransferase esterifies an acyl-group to the sn-1 position of sn-glycerol 3-phosphate to form 1-acyl-sn-glycerol 3-phosphate (lysophosphatidic acid or LPA). Third, the enzyme 1-acyl-sn-glycerol-3-phosphate acyltransferase converts LPA into phosphatidic acid (PA or 1,2-diacyl-sn-glycerol 3-phosphate) by esterifying an acyl-group to the sn-2 position of the glycerol backbone. PA is then transferred to the inner mitochondrial membrane to continue cardiolipin synthesis. Fourth, magnesium-dependent phosphatidate cytidylyltransferase catalyzes the conversion of PA into CDP-diacylglycerol. Fifth, CDP-diacylglycerol--glycerol-3-phosphate 3-phosphatidyltransferase synthesizes phosphatidylglycerophosphate (PGP). Sixth, phosphatidylglycerophosphatase and protein-tyrosine phosphatase dephosphorylates PGP to form phosphatidylglycerol (PG). Last, cardiolipin synthase catalyzes the synthesis of cardiolipin by transferring a phosphatidyl group from a second CDP-diacylglycerol to PG. It requires a divalent metal cation cofactor.

Reactions among these elements
1. Dihydroxyacetone phosphate + NADH => Glycerol 3-phosphate + NAD; enzyme: Glycerol-3-phosphate dehydrogenase [NAD(+)], cytoplasmic (GPD1)

Proteins
Glycerol-3-phosphate dehydrogenase [NAD(+)], cytoplasmic (GPD1, P21695); 1-Acyl-sn-glycerol-3-phosphate acyltransferase epsilon (AGPAT5, Q9NUQ2); Phosphatidate cytidylyltransferase 2 (CDS2, O95674); CDP-diacylglycerol--glycerol-3-phosphate 3-phosphatidyltransferase, mitochondrial (PGS1, Q32NB8); Phosphatidylglycerophosphatase and protein-tyrosine phosphatase 1 (PTPMT1, Q8WUK0); Cardiolipin synthase (CRLS1, Q9UJA2); Glycerol-3-phosphate acyltransferase

Genes in the diagram
GPAM

Metabolites
Coenzyme A; Cytidine monophosphate; Cytidine triphosphate; Dihydroxyacetone phosphate; Glycerol 3-phosphate; Hydrogen Ion; NAD; NADH; PG(16:0/16:0); Phosphate; Pyrophosphate; Tridecanoyl-CoA; Water

References
PMID 16678169, PMID 21173190, PMID 22409430, PMID 16460752, PMID 24549054, PMID 7772607, PMID 14702039, PMID 17974005